One subsystem of Treponema_bryantii_NK4A124_[TrebryNK4A124_FD] (thh32/MiMiC2), a genome-scale metabolic model of Treponema bryantii NK4A124: 11 reactions and 3 genes.

- H2O + Chitobiose => 2 N-Acetyl-D-glucosamine in the cytosol. chitobiose N-acetylglucosaminohydrolase (EC 3.2.1.52, 3.2.1.29, 3.2.1.30), encoded by scaffold00002_322345_321059. KEGG R00022, R06141; MetaNetX MNXR95628.
- Phosphoenolpyruvate + UDP-N-acetylglucosamine => Phosphate + UDP-N-acetylglucosamine enolpyruvate in the cytosol. Phosphoenolpyruvate:UDP-N-acetyl-D-glucosamine 1-carboxyvinyl-transferase (EC 2.5.1.7), encoded by scaffold00011_1870_3141. KEGG R00660; MetaNetX MNXR105032.
- H2O + N-Acetyl-D-glucosamine 6-phosphate => Acetate + D-Glucosamine phosphate in the cytosol. N-Acetyl-D-glucosamine-6-phosphate amidohydrolase (EC 3.5.1.25, 3.5.1.80), encoded by scaffold00002_320960_319872. KEGG R02059; MetaNetX MNXR95528.
- H2O + N-Acetyl-D-galactosamine 6-phosphate <=> Acetate + D-Galactosamine 6-phosphate in the cytosol. N-Acetyl-D-galactosamine 6-phosphate amidohydrolase (EC 3.5.1.25, 3.5.1.80), encoded by scaffold00002_320960_319872. KEGG R05168; MetaNetX MNXR109369.
- H2O + GA2 => N-Acetyl-D-chondrosamine + LacCer in the cytosol. beta-D-Galactosyl-1,4-beta-D-glucosylceramide N-acetylhexosaminohydrolase (EC 3.2.1.52, 3.2.1.29, 3.2.1.30), encoded by scaffold00002_322345_321059. KEGG R03492, R06001; MetaNetX MNXR108207.
- H2O + Globoside => N-Acetyl-D-chondrosamine + Trihexosylceramide in the cytosol. Trihexosylceramide N-acetylhexosaminohydrolase (EC 3.2.1.52, 3.2.1.29, 3.2.1.30), encoded by scaffold00002_322345_321059. KEGG R04184, R05963; MetaNetX MNXR108717.
- H2O + GM2 => N-Acetyl-D-chondrosamine + GM3 in the cytosol. N-Acetyl-D-galactosaminyl-(N-acetylneuraminyl)-D-galactosyl-D- glucosylceramide N-acetylhexosaminohydrolase (EC 3.2.1.52, 3.2.1.29, 3.2.1.30), encoded by scaffold00002_322345_321059. KEGG R04586, R06004; MetaNetX MNXR108983.
- H2O + Chitobiose => 2 N-Acetyl-beta-D-glucosamine in the cytosol. chitobiose N-acetylglucosaminohydrolase (EC 3.2.1.52, 3.2.1.29, 3.2.1.30), encoded by scaffold00002_322345_321059.
- H2O + GA2 => LacCer + N-Acetyl-beta-D-galactosamine in the cytosol. beta-D-Galactosyl-1,4-beta-D-glucosylceramide N-acetylhexosaminohydrolase (EC 3.2.1.52, 3.2.1.29, 3.2.1.30), encoded by scaffold00002_322345_321059.
- H2O + Globoside => Trihexosylceramide + N-Acetyl-beta-D-galactosamine in the cytosol. Trihexosylceramide N-acetylhexosaminohydrolase (EC 3.2.1.52, 3.2.1.29, 3.2.1.30), encoded by scaffold00002_322345_321059.
- H2O + GM2 => GM3 + N-Acetyl-beta-D-galactosamine in the cytosol. N-Acetyl-D-galactosaminyl-(N-acetylneuraminyl)-D-galactosyl-D- glucosylceramide N-acetylhexosaminohydrolase (EC 3.2.1.52, 3.2.1.29, 3.2.1.30), encoded by scaffold00002_322345_321059.

Genes: scaffold00002_322345_321059, scaffold00011_1870_3141, scaffold00002_320960_319872

Subsystem: peptidoglycan recycling I